Biosynthesis of secondary metabolites - Kushneria phosphatilytica (part 3 of 3)
KEGG pathway kuy01110
Organism: Kushneria phosphatilytica (Prokaryotes > Bacteria > other Gammaproteobacteria > Kushneria)
Genes are placed on KEGG's reference pathway by orthology. The organism may not use every step.

[Further reactions]
- Phosphatidylcholine <=> (9Z,12Z,15Z)-Octadecatrienoic acid. Phosphatidylcholine + H2O <=> 2-Acyl-sn-glycero-3-phosphocholine + (9Z,12Z,15Z)-Octadecatrienoic acid (R07860, EC 3.1.1.32). Catalysed by phospholipase A1/A2: FY550_10790.
- ADP <=> ATP. ATP + NDP <=> ADP + Nucleoside triphosphate (R00331, EC 2.7.4.6). Catalysed by nucleoside-diphosphate kinase: FY550_03465.
- L-Glutamate 5-semialdehyde <=> L-Glutamyl 5-phosphate. L-Glutamate 5-semialdehyde + Orthophosphate + NADP+ <=> L-Glutamyl 5-phosphate + NADPH + H+ (R03313, EC 1.2.1.41). Catalysed by glutamate-5-semialdehyde dehydrogenase: FY550_07080.
- N-Acetyl-L-glutamate 5-semialdehyde <=> N-Acetyl-L-glutamate 5-phosphate. N-Acetyl-L-glutamate 5-semialdehyde + Orthophosphate + NADP+ <=> N-Acetyl-L-glutamate 5-phosphate + NADPH + H+ (R03443, EC 1.2.1.38). Catalysed by N-acetyl-gamma-glutamyl-phosphate reductase: argC (FY550_12695).
- S-Adenosylmethioninamine + Putrescine <=> Spermidine. S-Adenosylmethioninamine + Putrescine <=> 5'-Methylthioadenosine + Spermidine (R01920, EC 2.5.1.16). Catalysed by spermidine synthase: speE (FY550_00375).
- sn-Glycerol 3-phosphate <=> Glycerone phosphate. sn-Glycerol 3-phosphate + NAD+ <=> Glycerone phosphate + NADH + H+ (R00842, EC 1.1.1.94). Catalysed by glycerol-3-phosphate dehydrogenase (NAD(P)+): FY550_06380.
- sn-Glycerol 3-phosphate <=> Glycerone phosphate. sn-Glycerol 3-phosphate + NADP+ <=> Glycerone phosphate + NADPH + H+ (R00844, EC 1.1.1.94). Catalysed by glycerol-3-phosphate dehydrogenase (NAD(P)+): FY550_06380.
- sn-Glycerol 3-phosphate <=> Glycerone phosphate. sn-Glycerol 3-phosphate + FAD <=> Glycerone phosphate + FADH2 (R00848, EC 1.1.5.3). Catalysed by glycerol-3-phosphate dehydrogenase: FY550_09070.
- sn-Glycerol 3-phosphate <=> 1-Acyl-sn-glycerol 3-phosphate. sn-Glycerol 3-phosphate + Acyl-CoA <=> 1-Acyl-sn-glycerol 3-phosphate + CoA (R00851, EC 2.3.1.15). Catalysed by glycerol-3-phosphate O-acyltransferase: plsB (FY550_04900).
- D-Ribulose 5-phosphate <=> D-Xylulose 5-phosphate (R01529, EC 5.1.3.1). Catalysed by ribulose-phosphate 3-epimerase: FY550_10470.
- 2-Polyprenyl-6-methoxyphenol <=> 2-Polyprenyl-6-methoxy-1,4-benzoquinone. 2-Polyprenyl-6-methoxyphenol + Oxygen <=> 2-Polyprenyl-6-methoxy-1,4-benzoquinone + H2O (R08773, EC 1.14.13.-). Catalysed by 2-octaprenyl-6-methoxyphenol hydroxylase: ubiH.
- 2-Polyprenyl-6-methoxy-1,4-benzoquinone <=> 2-Polyprenyl-3-methyl-6-methoxy-1,4-benzoquinone. 2-Polyprenyl-6-methoxy-1,4-benzoquinone + S-Adenosyl-L-methionine <=> 2-Polyprenyl-3-methyl-6-methoxy-1,4-benzoquinone + S-Adenosyl-L-homocysteine (R08774). Catalysed by demethylmenaquinone methyltransferase / 2-methoxy-6-polyprenyl-1,4-benzoquinol methylase: ubiE.
- 2-Polyprenyl-3-methyl-6-methoxy-1,4-benzoquinone <=> 2-Polyprenyl-3-methyl-5-hydroxy-6-methoxy-1,4-benzoquinone. 2-Polyprenyl-3-methyl-6-methoxy-1,4-benzoquinone + Reduced acceptor + Oxygen <=> 2-Polyprenyl-3-methyl-5-hydroxy-6-methoxy-1,4-benzoquinone + Acceptor + H2O (R08775, EC 1.14.13.-). Catalysed by 3-demethoxyubiquinol 3-hydroxylase: FY550_00110; 3-demethoxyubiquinol 3-hydroxylase: coq7.
- D-Fructose 6-phosphate <=> D-Fructose 1,6-bisphosphate. ATP + D-Fructose 6-phosphate <=> ADP + D-Fructose 1,6-bisphosphate (R00756, EC 2.7.1.11). Catalysed by ATP-dependent phosphofructokinase / diphosphate-dependent phosphofructokinase: FY550_07065.
- D-Fructose 1,6-bisphosphate <=> Glycerone phosphate + D-Glyceraldehyde 3-phosphate (R01068, EC 4.1.2.13). Catalysed by fructose-bisphosphate aldolase, class I: FY550_15075.
- D-Glyceraldehyde 3-phosphate <=> Glycerone phosphate (R01015, EC 5.3.1.1). Catalysed by triosephosphate isomerase (TIM): FY550_14310.
- D-Glyceraldehyde 3-phosphate <=> 3-Phospho-D-glyceroyl phosphate. D-Glyceraldehyde 3-phosphate + Orthophosphate + NAD+ <=> 3-Phospho-D-glyceroyl phosphate + NADH + H+ (R01061, EC 1.2.1.12). Catalysed by glyceraldehyde 3-phosphate dehydrogenase (phosphorylating): FY550_07230, gap (FY550_12420).
- D-Glyceraldehyde 3-phosphate + D-Fructose 6-phosphate <=> D-Erythrose 4-phosphate + D-Xylulose 5-phosphate. D-Fructose 6-phosphate + D-Glyceraldehyde 3-phosphate <=> D-Erythrose 4-phosphate + D-Xylulose 5-phosphate (R01067, EC 2.2.1.1). Catalysed by transketolase: FY550_01735, FY550_01740, tkt (FY550_15070).
- D-Glyceraldehyde 3-phosphate + Sedoheptulose 7-phosphate <=> D-Xylulose 5-phosphate + D-Ribose 5-phosphate. Sedoheptulose 7-phosphate + D-Glyceraldehyde 3-phosphate <=> D-Ribose 5-phosphate + D-Xylulose 5-phosphate (R01641, EC 2.2.1.1). Catalysed by transketolase: FY550_01735, FY550_01740, tkt.
- D-Ribose 5-phosphate <=> 5-Phospho-alpha-D-ribose 1-diphosphate. ATP + D-Ribose 5-phosphate <=> AMP + 5-Phospho-alpha-D-ribose 1-diphosphate (R01049, EC 2.7.6.1). Catalysed by ribose-phosphate pyrophosphokinase: FY550_10310.
- D-Ribose 5-phosphate <=> D-Ribulose 5-phosphate (R01056, EC 5.3.1.6). Catalysed by ribose 5-phosphate isomerase A: rpiA (FY550_00195); ribose 5-phosphate isomerase B: rpiB (FY550_15055).
- D-Glyceraldehyde 3-phosphate + Sedoheptulose 7-phosphate <=> D-Erythrose 4-phosphate + D-Fructose 6-phosphate. Sedoheptulose 7-phosphate + D-Glyceraldehyde 3-phosphate <=> D-Erythrose 4-phosphate + D-Fructose 6-phosphate (R08575, EC 2.2.1.2). Catalysed by transaldolase: tal (FY550_02990).
- D-Fructose 6-phosphate <=> D-Fructose 1,6-bisphosphate. Diphosphate + D-Fructose 6-phosphate <=> Orthophosphate + D-Fructose 1,6-bisphosphate (R00764, EC 2.7.1.90). Catalysed by ATP-dependent phosphofructokinase / diphosphate-dependent phosphofructokinase: FY550_07065.
- 2-Oxoadipate <=> Glutaryl-CoA. 2-Oxoadipate + CoA + NAD+ <=> Glutaryl-CoA + CO2 + NADH + H+ (R01933, EC 1.2.1.-). Catalysed by dihydrolipoyl dehydrogenase: lpdA; 2-oxoglutarate dehydrogenase E2 component (dihydrolipoamide succinyltransferase): odhB.
- Indole <=> L-Tryptophan. L-Serine + Indole <=> L-Tryptophan + H2O (R00674, EC 4.2.1.20). Catalysed by tryptophan synthase alpha chain: FY550_06490, FY550_16475; tryptophan synthase beta chain: trpB.
- S-Adenosyl-L-methionine <=> S-Adenosylmethioninamine. S-Adenosyl-L-methionine + H+ <=> S-Adenosylmethioninamine + CO2 (R00178, EC 4.1.1.50). Catalysed by S-adenosylmethionine decarboxylase: speD (FY550_05140).
- L-Arginine <=> L-Citrulline. L-Arginine + H2O <=> L-Citrulline + Ammonia (R00552, EC 3.5.3.6). Catalysed by arginine deiminase: arcA (FY550_11515).
- L-Arginine <=> Agmatine. L-Arginine <=> Agmatine + CO2 (R00566, EC 4.1.1.19). Catalysed by arginine decarboxylase: speA (FY550_02430).
- Propanoyl-CoA <=> (S)-Methylmalonyl-CoA. ATP + Propanoyl-CoA + HCO3- <=> ADP + Orthophosphate + (S)-Methylmalonyl-CoA (R01859, EC 6.4.1.3). Catalysed by acetyl-CoA/propionyl-CoA/long-chain acyl-CoA carboxylase, biotin carboxylase, biotin carboxyl carrier protein: FY550_15860.
- Prephenate <=> 3-(4-Hydroxyphenyl)pyruvate. Prephenate + NAD+ <=> 3-(4-Hydroxyphenyl)pyruvate + CO2 + NADH + H+ (R01728, EC 1.3.1.12). Catalysed by cyclohexadieny/prephenate dehydrogenase / 3-phosphoshikimate 1-carboxyvinyltransferase: FY550_09790.
- Isocitrate <=> Oxalosuccinate. Isocitrate + NADP+ <=> Oxalosuccinate + NADPH + H+ (R01899, EC 1.1.1.42). Catalysed by isocitrate dehydrogenase: FY550_11045, FY550_15300.
- Oxalosuccinate <=> 2-Oxoglutarate. Oxalosuccinate <=> 2-Oxoglutarate + CO2 (R00268, EC 1.1.1.42). Catalysed by isocitrate dehydrogenase: FY550_11045, FY550_15300.
- (S)-Malate <=> Oxaloacetate. (S)-Malate + Quinone <=> Oxaloacetate + Hydroquinone (R00361, EC 1.1.5.4). Catalysed by malate dehydrogenase (quinone): FY550_11815.
- (S)-Malate <=> Fumarate. (S)-Malate <=> Fumarate + H2O (R01082, EC 4.2.1.2). Catalysed by fumarate hydratase, class I: FY550_02545; fumarate hydratase, class II: FY550_09075.
- D-Glucose 1-phosphate <=> alpha-D-Glucose 6-phosphate (R00959, EC 5.4.2.2). Catalysed by phosphoglucomutase: FY550_16770; phosphomannomutase / phosphoglucomutase: FY550_13230.
- alpha-D-Glucose 6-phosphate <=> beta-D-Glucose 6-phosphate (R02739, EC 5.1.3.15, 5.3.1.9). Catalysed by glucose-6-phosphate 1-epimerase: FY550_12430; glucose-6-phosphate isomerase: FY550_11325.
- beta-D-Glucose 6-phosphate <=> D-Glucono-1,5-lactone 6-phosphate. beta-D-Glucose 6-phosphate + NADP+ <=> D-Glucono-1,5-lactone 6-phosphate + NADPH + H+ (R02736, EC 1.1.1.363, 1.1.1.49). Catalysed by glucose-6-phosphate 1-dehydrogenase: zwf (FY550_12450), FY550_12700.
- D-Glucono-1,5-lactone 6-phosphate <=> 6-Phospho-D-gluconate. D-Glucono-1,5-lactone 6-phosphate + H2O <=> 6-Phospho-D-gluconate (R02035, EC 3.1.1.31). Catalysed by 6-phosphogluconolactonase: pgl (FY550_12445).
- 6-Phospho-D-gluconate <=> D-Ribulose 5-phosphate. 6-Phospho-D-gluconate + NADP+ <=> D-Ribulose 5-phosphate + CO2 + NADPH + H+ (R01528, EC 1.1.1.44). Catalysed by 6-phosphogluconate dehydrogenase: gndA (FY550_02515), gnd (FY550_10815).
- 6-Phospho-D-gluconate <=> D-Ribulose 5-phosphate. 6-Phospho-D-gluconate + NAD+ <=> D-Ribulose 5-phosphate + CO2 + NADH + H+ (R10221, EC 1.1.1.343). Catalysed by 6-phosphogluconate dehydrogenase: gndA, gnd.
- beta-D-Glucose 6-phosphate <=> D-Glucono-1,5-lactone 6-phosphate. beta-D-Glucose 6-phosphate + NAD+ <=> D-Glucono-1,5-lactone 6-phosphate + NADH + H+ (R10907, EC 1.1.1.363). Catalysed by glucose-6-phosphate 1-dehydrogenase: zwf, FY550_12700.
- alpha-D-Glucose 6-phosphate <=> beta-D-Fructose 6-phosphate (R02740, EC 5.3.1.9). Catalysed by glucose-6-phosphate isomerase: FY550_11325.
- alpha-D-Glucose 6-phosphate <=> D-Fructose 6-phosphate (R13199, EC 5.3.1.9). Catalysed by glucose-6-phosphate isomerase: FY550_11325.
- D-Glucose 1-phosphate <=> D-Glucose 6-phosphate (R08639, EC 5.4.2.2). Catalysed by phosphoglucomutase: FY550_16770; phosphomannomutase / phosphoglucomutase: FY550_13230.
- D-Glucose 6-phosphate <=> D-Glucose. ATP + D-Glucose <=> ADP + D-Glucose 6-phosphate (R00299, EC 2.7.1.2). Catalysed by glucokinase: glk (FY550_12425).
- D-Glucono-1,5-lactone <=> D-Gluconic acid. D-Glucono-1,5-lactone + H2O <=> D-Gluconic acid (R01519, EC 3.1.1.17). Catalysed by gluconolactonase: FY550_05850, FY550_15270.
- D-Gluconic acid <=> 6-Phospho-D-gluconate. ATP + D-Gluconic acid <=> ADP + 6-Phospho-D-gluconate (R01737, EC 2.7.1.12). Catalysed by gluconokinase: FY550_03995.
- D-Glucose <=> D-Glucono-1,5-lactone. D-Glucose + Ubiquinone <=> D-Glucono-1,5-lactone + Ubiquinol (R06620, EC 1.1.5.2). Catalysed by quinoprotein glucose dehydrogenase: FY550_16365, FY550_16370.
- D-Glucose 6-phosphate <=> D-Fructose 6-phosphate (R00771, EC 5.3.1.9). Catalysed by glucose-6-phosphate isomerase: FY550_11325.
- 1D-myo-Inositol 3-phosphate <=> myo-Inositol. 1D-myo-Inositol 3-phosphate + H2O <=> myo-Inositol + Orthophosphate (R01187, EC 3.1.3.25). Catalysed by myo-inositol-1(or 4)-monophosphatase: FY550_03495, FY550_08410.
- Starch <=> D-Glucose 1-phosphate. Starch + Orthophosphate <=> Amylose + D-Glucose 1-phosphate (R02111, EC 2.4.1.1). Catalysed by glycogen phosphorylase: FY550_11670; 4-alpha-glucanotransferase: malQ (FY550_12355).
- Starch <=> Maltose + Dextrin. Starch <=> Dextrin + Maltose (R02112, EC 3.2.1.1). Catalysed by maltose alpha-D-glucosyltransferase / alpha-amylase: treS (FY550_12330).
- Maltodextrin <=> Maltose. Maltodextrin + H2O <=> Maltose (R11262, EC 3.2.1.1). Catalysed by maltose alpha-D-glucosyltransferase / alpha-amylase: treS.
- alpha,alpha-Trehalose <=> D-Glucose. alpha,alpha-Trehalose + H2O <=> 2 D-Glucose (R00010, EC 3.2.1.28). Catalysed by alpha,alpha-trehalase: treA (FY550_00470), treF (FY550_13650).
- L-Homoserine <=> O-Succinyl-L-homoserine. Succinyl-CoA + L-Homoserine <=> CoA + O-Succinyl-L-homoserine (R01777, EC 2.3.1.46). Catalysed by homoserine O-acetyltransferase/O-succinyltransferase: FY550_14200.
- Succinate <=> Succinyl-CoA. ATP + Succinate + CoA <=> ADP + Orthophosphate + Succinyl-CoA (R00405, EC 6.2.1.5). Catalysed by succinyl-CoA synthetase alpha subunit: sucD (FY550_05970); succinyl-CoA synthetase beta subunit: sucC (FY550_05965).
- Succinate <=> Fumarate. Quinone + Succinate <=> Hydroquinone + Fumarate (R02164, EC 1.3.5.1). Catalysed by succinate dehydrogenase flavoprotein subunit: FY550_05940; succinate dehydrogenase iron-sulfur subunit: FY550_05945; succinate dehydrogenase cytochrome b subunit: sdhC (FY550_05930); succinate dehydrogenase membrane anchor subunit: sdhD (FY550_05935).
- L-Threonine <=> Glycine. L-Threonine <=> Glycine + Acetaldehyde (R00751, EC 4.1.2.48). Catalysed by threonine aldolase: FY550_04975.
- L-Threonine <=> 2-Oxobutanoate. L-Threonine <=> 2-Oxobutanoate + Ammonia (R00996, EC 4.3.1.19). Catalysed by threonine dehydratase: ilvA, eutB.
- Links Echinenone and 3'-Hydroxyechinenone. Echinenone + 2 Reduced ferredoxin + H+ + Oxygen <=> 3'-Hydroxyechinenone + 2 Oxidized ferredoxin + H2O (R07561, EC 1.14.15.24). Catalysed by beta-carotene 3-hydroxylase: FY550_13715.
- Links 3'-Hydroxyechinenone and Adonixanthin. 3'-Hydroxyechinenone + 2 Reduced ferredoxin + H+ + Oxygen <=> Adonixanthin + 2 Oxidized ferredoxin + H2O (R07569, EC 1.14.15.24). Catalysed by beta-carotene 3-hydroxylase: FY550_13715.
- Echinenone <=> 3-Hydroxyechinenone. Echinenone + 2 Reduced ferredoxin + H+ + Oxygen <=> 3-Hydroxyechinenone + 2 Oxidized ferredoxin + H2O (R07562, EC 1.14.15.24). Catalysed by beta-carotene 3-hydroxylase: FY550_13715.
- 3-Hydroxyechinenone <=> Adonixanthin. 3-Hydroxyechinenone + 2 Reduced ferredoxin + H+ + Oxygen <=> Adonixanthin + 2 Oxidized ferredoxin + H2O (R07570, EC 1.14.15.24). Catalysed by beta-carotene 3-hydroxylase: FY550_13715.
- Zeaxanthin <=> Zeaxanthin diglucoside. Zeaxanthin + 2 UDP-glucose <=> Zeaxanthin diglucoside + 2 UDP (R07574, EC 2.4.1.276). Catalysed by zeaxanthin glucosyltransferase: FY550_04020.
- Penicillin <=> Penicilloic acid. Penicillin + H2O <=> Penicilloic acid (R06363, EC 3.5.2.6). Catalysed by beta-lactamase class A: bla (FY550_02115).
- Fe-coproporphyrin III <=> Coproporphyrin III. Fe-coproporphyrin III + 2 H+ <=> Coproporphyrin III + Fe2+ (R11329, EC 4.99.1.9). Catalysed by protoporphyrin/coproporphyrin ferrochelatase: FY550_05065.
- Aminofructose 6-phosphate <=> Iminoerythrose 4-phosphate. Aminofructose 6-phosphate + D-Ribose 5-phosphate <=> Iminoerythrose 4-phosphate + Sedoheptulose 7-phosphate (R06590, EC 2.2.1.1). Catalysed by transketolase: FY550_01735, FY550_01740, tkt.
- AMP <=> ADP. ATP + AMP <=> 2 ADP (R00127, EC 2.7.4.3). Catalysed by adenylate kinase: FY550_04880.
- IMP <=> 1-(5'-Phosphoribosyl)-5-formamido-4-imidazolecarboxamide. IMP + H2O <=> 1-(5'-Phosphoribosyl)-5-formamido-4-imidazolecarboxamide (R01127, EC 3.5.4.10). Catalysed by phosphoribosylaminoimidazolecarboxamide formyltransferase / IMP cyclohydrolase: purH (FY550_07020).
- IMP <=> Xanthosine 5'-phosphate. IMP + NAD+ + H2O <=> Xanthosine 5'-phosphate + NADH + H+ (R01130, EC 1.1.1.205). Catalysed by IMP dehydrogenase: guaB (FY550_04395).
- Xanthosine 5'-phosphate <=> Xanthine. Xanthosine 5'-phosphate + Diphosphate <=> Xanthine + 5-Phospho-alpha-D-ribose 1-diphosphate (R02142, EC 2.4.2.22, 2.4.2.8). Catalysed by hypoxanthine phosphoribosyltransferase: FY550_07215; xanthine phosphoribosyltransferase: FY550_09010.
- Xanthosine 5'-phosphate <=> Xanthosine. Xanthosine 5'-phosphate + H2O <=> Xanthosine + Orthophosphate (R02719, EC 3.1.3.5). Catalysed by 5'-nucleotidase: FY550_15940; 5'/3'-nucleotidase: surE (FY550_12165).
- L-Asparagine <=> L-Aspartate. L-Asparagine + H2O <=> L-Aspartate + Ammonia (R00485, EC 3.5.1.1). Catalysed by L-asparaginase: FY550_07755.
- Sulfate <=> Adenylyl sulfate. ATP + Sulfate <=> Diphosphate + Adenylyl sulfate (R00529, EC 2.7.7.4). Catalysed by sulfate adenylyltransferase subunit 1: cysN (FY550_11345); sulfate adenylyltransferase subunit 2: cysD (FY550_11350).
- N-Acetylornithine <=> L-Ornithine. N-Acetylornithine + H2O <=> Acetate + L-Ornithine (R00669, EC 3.5.1.16). Catalysed by acetylornithine deacetylase: argE (FY550_09640).
- Ethanol <=> Acetaldehyde. Ethanol + NADP+ <=> Acetaldehyde + NADPH + H+ (R00746, EC 1.1.1.2). Catalysed by alcohol dehydrogenase (NADP+): FY550_04700.
- Ethanol <=> Acetaldehyde. Ethanol + NAD+ <=> Acetaldehyde + NADH + H+ (R00754, EC 1.1.1.1). Catalysed by S-(hydroxymethyl)glutathione dehydrogenase / alcohol dehydrogenase: FY550_05405; alcohol dehydrogenase, propanol-preferring: adhP (FY550_11680), FY550_16205; alcohol / (R,R)-butanediol / aldehyde dehydrogenase: FY550_11660.
- 5-Phosphoribosylamine <=> 5-Phospho-alpha-D-ribose 1-diphosphate. 5-Phosphoribosylamine + Diphosphate + L-Glutamate <=> L-Glutamine + 5-Phospho-alpha-D-ribose 1-diphosphate + H2O (R01072, EC 2.4.2.14). Catalysed by amidophosphoribosyltransferase: purF (FY550_06515).
- L-Leucine <=> 4-Methyl-2-oxopentanoate. L-Leucine + 2-Oxoglutarate <=> 4-Methyl-2-oxopentanoate + L-Glutamate (R01090, EC 2.6.1.42). Catalysed by branched-chain amino acid aminotransferase: FY550_03155.
- Butanoyl-CoA <=> Crotonoyl-CoA. Butanoyl-CoA + NAD+ <=> Crotonoyl-CoA + NADH + H+ (R01171, EC 1.3.1.44). Catalysed by enoyl-[acyl-carrier protein] reductase / trans-2-enoyl-CoA reductase (NAD+): FY550_03610.
- alpha-D-Glucose <=> beta-D-Glucose (R01602, EC 5.1.3.3). Catalysed by aldose 1-epimerase: FY550_04060, FY550_15490.
- beta-D-Glucose <=> beta-D-Glucose 6-phosphate. ATP + beta-D-Glucose <=> ADP + beta-D-Glucose 6-phosphate (R01600, EC 2.7.1.2). Catalysed by glucokinase: glk.
- Apo-[acyl-carrier protein] <=> Acyl-carrier protein. CoA + Apo-[acyl-carrier protein] <=> Adenosine 3',5'-bisphosphate + Acyl-carrier protein (R01625, EC 2.7.8.7). Catalysed by enterobactin synthetase component D / holo-[acyl-carrier protein] synthase: FY550_05465.
- alpha-D-Glucose <=> alpha-D-Glucose 6-phosphate. ATP + alpha-D-Glucose <=> ADP + alpha-D-Glucose 6-phosphate (R01786, EC 2.7.1.2). Catalysed by glucokinase: glk.
- N-Acetylornithine <=> N-Acetyl-L-glutamate 5-semialdehyde. N-Acetylornithine + 2-Oxoglutarate <=> N-Acetyl-L-glutamate 5-semialdehyde + L-Glutamate (R02283, EC 2.6.1.11). Catalysed by acetylornithine/N-succinyldiaminopimelate aminotransferase: FY550_03650.
- Prunasin <=> Mandelonitrile. Prunasin + H2O <=> Mandelonitrile + D-Glucose (R02558, EC 3.2.1.21). Catalysed by beta-glucosidase: bglX.
- (R,R)-Butane-2,3-diol <=> (R)-Acetoin. (R,R)-Butane-2,3-diol + NAD+ <=> (R)-Acetoin + NADH + H+ (R02946, EC 1.1.1.4). Catalysed by meso-butanediol dehydrogenase / (S,S)-butanediol dehydrogenase / diacetyl reductase: FY550_01755; alcohol / (R,R)-butanediol / aldehyde dehydrogenase: FY550_11660.
- Prunasin <=> Amygdalin. Prunasin + D-Glucose <=> Amygdalin + H2O (R02985, EC 3.2.1.21). Catalysed by beta-glucosidase: bglX.
- (S,S)-Butane-2,3-diol <=> (S)-Acetoin. (S,S)-Butane-2,3-diol + NAD+ <=> (S)-Acetoin + NADH + H+ (R03707, EC 1.1.1.76). Catalysed by meso-butanediol dehydrogenase / (S,S)-butanediol dehydrogenase / diacetyl reductase: FY550_01755.
- 5-Phosphoribosylamine <=> 5'-Phosphoribosylglycinamide. ATP + 5-Phosphoribosylamine + Glycine <=> ADP + Orthophosphate + 5'-Phosphoribosylglycinamide (R04144, EC 6.3.4.13). Catalysed by phosphoribosylamine---glycine ligase: purD (FY550_05115).
- 5'-Phosphoribosylglycinamide <=> 5'-Phosphoribosyl-N-formylglycinamide. 10-Formyltetrahydrofolate + 5'-Phosphoribosylglycinamide <=> Tetrahydrofolate + 5'-Phosphoribosyl-N-formylglycinamide (R04325, EC 2.1.2.2). Catalysed by phosphoribosylglycinamide formyltransferase 1: purN (FY550_09110).
- 5'-Phosphoribosyl-N-formylglycinamide <=> 2-(Formamido)-N1-(5'-phosphoribosyl)acetamidine. ATP + 5'-Phosphoribosyl-N-formylglycinamide + L-Glutamine + H2O <=> ADP + Orthophosphate + 2-(Formamido)-N1-(5'-phosphoribosyl)acetamidine + L-Glutamate (R04463, EC 6.3.5.3). Catalysed by phosphoribosylformylglycinamidine synthase: purL (FY550_04720).
- 2-(Formamido)-N1-(5'-phosphoribosyl)acetamidine <=> Aminoimidazole ribotide. ATP + 2-(Formamido)-N1-(5'-phosphoribosyl)acetamidine <=> ADP + Orthophosphate + Aminoimidazole ribotide (R04208, EC 6.3.3.1). Catalysed by phosphoribosylformylglycinamidine cyclo-ligase: purM (FY550_09105).
- Aminoimidazole ribotide <=> 5-Carboxyamino-1-(5-phospho-D-ribosyl)imidazole. ATP + Aminoimidazole ribotide + HCO3- <=> ADP + Orthophosphate + 5-Carboxyamino-1-(5-phospho-D-ribosyl)imidazole (R07404, EC 6.3.4.18). Catalysed by 5-(carboxyamino)imidazole ribonucleotide synthase: FY550_03075.
- 5-Carboxyamino-1-(5-phospho-D-ribosyl)imidazole <=> 1-(5-Phospho-D-ribosyl)-5-amino-4-imidazolecarboxylate (R07405, EC 5.4.99.18). Catalysed by 5-(carboxyamino)imidazole ribonucleotide mutase: purE (FY550_03070).
- 1-(5-Phospho-D-ribosyl)-5-amino-4-imidazolecarboxylate <=> 1-(5'-Phosphoribosyl)-5-amino-4-(N-succinocarboxamide)-imidazole. ATP + 1-(5-Phospho-D-ribosyl)-5-amino-4-imidazolecarboxylate + L-Aspartate <=> ADP + Orthophosphate + 1-(5'-Phosphoribosyl)-5-amino-4-(N-succinocarboxamide)-imidazole (R04591, EC 6.3.2.6). Catalysed by phosphoribosylaminoimidazole-succinocarboxamide synthase: purC (FY550_04830).
- 1-(5'-Phosphoribosyl)-5-amino-4-(N-succinocarboxamide)-imidazole <=> 1-(5'-Phosphoribosyl)-5-amino-4-imidazolecarboxamide. 1-(5'-Phosphoribosyl)-5-amino-4-(N-succinocarboxamide)-imidazole <=> Fumarate + 1-(5'-Phosphoribosyl)-5-amino-4-imidazolecarboxamide (R04559, EC 4.3.2.2). Catalysed by adenylosuccinate lyase: purB (FY550_11070).
- 1-(5'-Phosphoribosyl)-5-amino-4-imidazolecarboxamide <=> 1-(5'-Phosphoribosyl)-5-formamido-4-imidazolecarboxamide. 10-Formyltetrahydrofolate + 1-(5'-Phosphoribosyl)-5-amino-4-imidazolecarboxamide <=> Tetrahydrofolate + 1-(5'-Phosphoribosyl)-5-formamido-4-imidazolecarboxamide (R04560, EC 2.1.2.3). Catalysed by phosphoribosylaminoimidazolecarboxamide formyltransferase / IMP cyclohydrolase: purH.
- 2-Octaprenyl-6-methoxy-1,4-benzoquinone <=> 2-Octaprenyl-3-methyl-6-methoxy-1,4-benzoquinone. 2-Octaprenyl-6-methoxy-1,4-benzoquinone + S-Adenosyl-L-methionine <=> 2-Octaprenyl-3-methyl-6-methoxy-1,4-benzoquinone + S-Adenosyl-L-homocysteine (R04990). Catalysed by demethylmenaquinone methyltransferase / 2-methoxy-6-polyprenyl-1,4-benzoquinol methylase: ubiE.
- 2-Octaprenyl-3-methyl-5-hydroxy-6-methoxy-1,4-benzoquinone <=> Ubiquinone-8. 2-Octaprenyl-3-methyl-5-hydroxy-6-methoxy-1,4-benzoquinone + S-Adenosyl-L-methionine <=> Ubiquinone-8 + S-Adenosyl-L-homocysteine (R05614, EC 2.1.1.64). Catalysed by 2-polyprenyl-6-hydroxyphenyl methylase / 3-demethylubiquinone-9 3-methyltransferase: ubiG.
- meso-2,3-Butanediol <=> (R)-Acetoin. meso-2,3-Butanediol + NAD+ <=> (R)-Acetoin + NADH + H+ (R10505, EC 1.1.1.-). Catalysed by meso-butanediol dehydrogenase / (S,S)-butanediol dehydrogenase / diacetyl reductase: FY550_01755.
- Very-long-chain acyl-CoA <=> Very-long-chain alpha-carboxyacyl-CoA. ATP + Very-long-chain acyl-CoA + HCO3- <=> ADP + Orthophosphate + Very-long-chain alpha-carboxyacyl-CoA (R13256, EC 6.4.1.-). Catalysed by acetyl-CoA/propionyl-CoA/long-chain acyl-CoA carboxylase, biotin carboxylase, biotin carboxyl carrier protein: FY550_15860.
- UDP-glucose <=> D-Glucose 1-phosphate. UTP + D-Glucose 1-phosphate <=> Diphosphate + UDP-glucose (R00289, EC 2.7.7.9). Catalysed by UTP--glucose-1-phosphate uridylyltransferase: galU (FY550_08235).
- D-Fructose <=> D-Fructose 6-phosphate. ATP + D-Fructose <=> ADP + D-Fructose 6-phosphate (R00760, EC 2.7.1.4). Catalysed by fructokinase: FY550_03675.
- Sucrose <=> D-Fructose. Sucrose + H2O <=> D-Fructose + D-Glucose (R00801, EC 3.2.1.20). Catalysed by alpha-glucosidase: FY550_15385.
- UDP-glucose <=> alpha,alpha'-Trehalose 6-phosphate. UDP-glucose + alpha-D-Glucose 6-phosphate <=> UDP + alpha,alpha'-Trehalose 6-phosphate (R02737, EC 2.4.1.15). Catalysed by trehalose 6-phosphate synthase: FY550_08335.
- alpha,alpha'-Trehalose 6-phosphate <=> alpha,alpha-Trehalose. alpha,alpha'-Trehalose 6-phosphate + H2O <=> alpha,alpha-Trehalose + Orthophosphate (R02778, EC 3.1.3.12). Catalysed by trehalose 6-phosphate phosphatase: otsB (FY550_08330).
- Prephytoene diphosphate <=> all-trans-Phytoene + Diphosphate (R07270, EC 2.5.1.32). Catalysed by 15-cis-phytoene synthase: FY550_10205.
- Enzyme N6-(dihydrolipoyl)lysine + NAD+ <=> Enzyme N6-(lipoyl)lysine + NADH + H+ (R07618, EC 1.8.1.4). Catalysed by dihydrolipoyl dehydrogenase: lpdA.

[Other genes on the map]
- glpE (FY550_05185): thiosulfate sulfurtransferase GlpE [K02439; EC 2.8.1.1]
- plsX (FY550_07385): phosphate acyltransferase PlsX [K03621; EC 2.3.1.274]
- FY550_07285: carbon-nitrogen hydrolase [K12251; EC 3.5.1.53]
- FY550_09555: hypothetical protein [K19200]

[Modules complete in this genome]
- Valine/isoleucine biosynthesis, pyruvate => valine / 2-oxobutanoate => isoleucine (M00019)
- Cysteine biosynthesis, serine => cysteine (M00021)
- Shikimate pathway, phosphoenolpyruvate + erythrose-4P => chorismate (M00022)
- Tryptophan biosynthesis, chorismate => tryptophan (M00023)
- Riboflavin biosynthesis, plants and bacteria, GTP => riboflavin/FMN/FAD (M00125)
- Histidine biosynthesis, PRPP => histidine (M00026)
- Ubiquinone biosynthesis, prokaryotes, chorismate (+ polyprenyl-PP) => ubiquinol (M00117)
- Threonine biosynthesis, aspartate => homoserine => threonine (M00018)
- Heme biosynthesis, plants and bacteria, glutamate => heme (M00121)
- Lycopene biosynthesis, geranylgeranyl-PP => lycopene (M00097)
- Leucine biosynthesis, 2-oxoisovalerate => 2-oxoisocaproate (M00432)
- Aerobactin biosynthesis, lysine => aerobactin (M00918)
- Zeaxanthin biosynthesis, lycopene => beta-carotene => zeaxanthin (M01045)

[Related pathways]
- Glycolysis / Gluconeogenesis; Citrate cycle (TCA cycle); Pentose phosphate pathway; Ascorbate and aldarate metabolism; Ubiquinone and other terpenoid-quinone biosynthesis; Arginine biosynthesis; Purine metabolism; Alanine, aspartate and glutamate metabolism; Glycine, serine and threonine metabolism; Monobactam biosynthesis; Cysteine and methionine metabolism; Valine, leucine and isoleucine degradation; Valine, leucine and isoleucine biosynthesis; Lysine biosynthesis; Penicillin and cephalosporin biosynthesis; Carbapenem biosynthesis; Histidine metabolism; Tryptophan metabolism; Phenylalanine, tyrosine and tryptophan biosynthesis; Novobiocin biosynthesis; Phosphonate and phosphinate metabolism; Cyanoamino acid metabolism; Starch and sucrose metabolism; Streptomycin biosynthesis; Polyketide sugar unit biosynthesis; Acarbose and validamycin biosynthesis; Glycerophospholipid metabolism; alpha-Linolenic acid metabolism; Glyoxylate and dicarboxylate metabolism; Butanoate metabolism; Riboflavin metabolism; Pantothenate and CoA biosynthesis; Porphyrin metabolism; Terpenoid backbone biosynthesis; Carotenoid biosynthesis; Biosynthesis of various other secondary metabolites; Biosynthesis of various plant secondary metabolites; Biosynthesis of siderophore group nonribosomal peptides
